One subsystem of EMBL GEMs Fusobacterium mortiferum ATCC 9817, a genome-scale metabolic model of Fusobacterium mortiferum ATCC 9817: 41 reactions and 13 genes.
The model file names no subsystems; reactions are grouped by the subsystem or pathway that their identifiers have in BiGG, VMH, KEGG or MetaCyc, so a group may be only a fragment of its pathway.

reaction | equation | compartment | EC | gene rule | PMID
Acetyl-CoA C-acyltransferase (decanoyl-CoA) (r) | 3-Oxododecanoyl-CoA + CoA → Acetyl-CoA + Decanoyl-CoA (n-C10:0CoA) | cytosol | 2.3.1.9 | - | -
Acetyl-CoA C-acetyltransferase | 2 Acetyl-CoA ⇌ Acetoacetyl-CoA + CoA | cytosol | 2.3.1.9 | C4N19_RS07610 [WP_005884643_1] | -
3-hydroxyacyl-CoA dehydrogenase (acetoacetyl-CoA) | Acetoacetyl-CoA + H+ + NADH ⇌ (S)-3-Hydroxybutanoyl-CoA + NAD+ | cytosol | 1.1.1.35 | C4N19_RS07620 [WP_005884645_1] | -
3-hydroxyacyl-CoA dehydratase (3-hydroxybutanoyl-CoA) | (S)-3-Hydroxybutanoyl-CoA ⇌ Crotonoyl-CoA + H2O | cytosol | 4.2.1.55 | C4N19_RS04935 [WP_005883703_1] or C4N19_RS07615 [WP_005884644_1] | -
Acyl-CoA dehydrogenase (butanoyl-CoA) | Butanoyl-CoA + FAD ⇌ Crotonoyl-CoA + FADH2 | cytosol | 1.3.99.3 | C4N19_RS06745 [WP_005884333_1] | -
Acetyl-CoA C-acyltransferase (butanoyl-CoA) (r) | Acetyl-CoA + Butanoyl-CoA ⇌ 3-Oxohexanoyl-CoA + CoA | cytosol | 2.3.1.9 | C4N19_RS07610 [WP_005884643_1] | -
3-hydroxyacyl-CoA dehydrogenase (3-oxohexanoyl-CoA) | 3-Oxohexanoyl-CoA + H+ + NADH ⇌ (S)-3-Hydroxyhexanoyl-CoA + NAD+ | cytosol | 1.1.1.35 | C4N19_RS07620 [WP_005884645_1] | -
3-hydroxyacyl-CoA dehydratase (3-hydroxyhexanoyl-CoA) | (S)-3-Hydroxyhexanoyl-CoA ⇌ H2O + Trans-Hex-2-enoyl-CoA | cytosol | 4.2.1.74 | C4N19_RS04935 [WP_005883703_1] or C4N19_RS07615 [WP_005884644_1] | -
Acyl-CoA dehydrogenase (hexanoyl-CoA) | FAD + Hexanoyl-CoA (n-C6:0CoA) ⇌ FADH2 + Trans-Hex-2-enoyl-CoA | cytosol | 1.3.99.3 | C4N19_RS06745 [WP_005884333_1] | -
Acetyl-CoA C-acyltransferase (dodecanoyl-CoA) (r) | Acetyl-CoA + Dodecanoyl-CoA (n-C12:0CoA) ⇌ 3-Oxotetradecanoyl-CoA + CoA | cytosol | 2.3.1.9 | - | -
3-hydroxyacyl-CoA dehydrogenase (3-oxotetradecanoyl-CoA) | 3-Oxotetradecanoyl-CoA + H+ + NADH ⇌ (S)-3-Hydroxytetradecanoyl-CoA + NAD+ | cytosol | 1.1.1.35 | C4N19_RS07620 [WP_005884645_1] | -
3-hydroxyacyl-CoA dehydratase (3-hydroxytetradecanoyl-CoA) | (S)-3-Hydroxytetradecanoyl-CoA ⇌ H2O + Trans-Tetradec-2-enoyl-CoA | cytosol | 4.2.1.74 | C4N19_RS04935 [WP_005883703_1] or C4N19_RS07615 [WP_005884644_1] | -
Acyl-CoA dehydrogenase (tetradecanoyl-CoA) | FAD + Tetradecanoyl-CoA (n-C14:0CoA) ⇌ FADH2 + Trans-Tetradec-2-enoyl-CoA | cytosol | 1.3.99.3 | C4N19_RS06745 [WP_005884333_1] | -
3-cis-2-trans-enoyl-CoA isomerase | Tetradecenoyl-CoA (n-C14:1CoA) ⇌ Trans-Tetradec-2-enoyl-CoA | cytosol | 5.3.3.8 | C4N19_RS04935 [WP_005883703_1] or C4N19_RS07615 [WP_005884644_1] | -
Acetyl-CoA C-acyltransferase (tetradecanoyl-CoA) (r) | Acetyl-CoA + Tetradecanoyl-CoA (n-C14:0CoA) ⇌ 3-Oxohexadecanoyl-CoA + CoA | cytosol | 2.3.1.9 | - | -
3-hydroxyacyl-CoA dehydrogenase (3-oxohexadecanoyl-CoA) | 3-Oxohexadecanoyl-CoA + H+ + NADH ⇌ (S)-3-Hydroxyhexadecanoyl-CoA + NAD+ | cytosol | 1.1.1.35 | C4N19_RS07620 [WP_005884645_1] | -
3-hydroxyacyl-CoA dehydratase (3-hydroxyhexadecanoyl-CoA) | (S)-3-Hydroxyhexadecanoyl-CoA ⇌ H2O + Trans-Hexadec-2-enoyl-CoA | cytosol | 4.2.1.74 | C4N19_RS04935 [WP_005883703_1] or C4N19_RS07615 [WP_005884644_1] | -
Acyl-CoA dehydrogenase (hexadecanoyl-CoA) | FAD + Palmitoyl-CoA (n-C16:0CoA) ⇌ FADH2 + Trans-Hexadec-2-enoyl-CoA | cytosol | 1.3.99.3 | C4N19_RS06745 [WP_005884333_1] | -
3-cis-2-trans-enoyl-CoA isomerase | Hexadecenoyl-CoA (n-C16:1CoA) ⇌ Trans-Hexadec-2-enoyl-CoA | cytosol | 5.3.3.8 | C4N19_RS04935 [WP_005883703_1] or C4N19_RS07615 [WP_005884644_1] | -
Acetyl-CoA acyltransferase (hexadecanoyl-CoA), (r) | 3-Oxooctadecanoyl-CoA + CoA ⇌ Acetyl-CoA + Palmitoyl-CoA (n-C16:0CoA) | cytosol | - | - | -
Acetyl-CoA carboxylase | Acetyl-CoA + ATP + Bicarbonate → ADP + H+ + Malonyl-CoA + Phosphate | cytosol | 6.4.1.2 | C4N19_RS01420 [WP_005882878_1] and accC [WP_005882880_1] and accD [WP_005883902_1] and C4N19_RS05610 [WP_005883903_1] | -
Malonyl-CoA-ACP transacylase | Acyl carrier protein + Malonyl-CoA ⇌ CoA + Malonyl-[acyl-carrier protein] | cytosol | 2.3.1.86 | fabD [WP_005883393_1] and acpP [WP_005883395_1] | -
Beta-ketoacyl-ACP synthase | Acetyl-ACP + H+ + Malonyl-[acyl-carrier protein] → Acyl carrier protein + Acetoacetyl-ACP + CO2 | cytosol | 2.3.1.86 | C4N19_RS04075 [WP_005883392_1] or fabF [WP_005883397_1] | -
Acetyl-CoA ACP transacylase | Acyl carrier protein + Acetyl-CoA ⇌ Acetyl-ACP + CoA | cytosol | 2.3.1.86 | C4N19_RS04075 [WP_005883392_1] or fabF [WP_005883397_1] or (C4N19_RS04075 [WP_005883392_1] and acpP [WP_005883395_1]) | -
Beta-ketoacyl-ACP synthase (2) | Acetyl-CoA + H+ + Malonyl-[acyl-carrier protein] → Acetoacetyl-ACP + CO2 + CoA | cytosol | 2.3.1.180 | C4N19_RS04075 [WP_005883392_1] or fabF [WP_005883397_1] | -
Malonyl-ACP decarboxylase | H+ + Malonyl-[acyl-carrier protein] → Acetyl-ACP + CO2 | cytosol | 4.1.1.87 | C4N19_RS04075 [WP_005883392_1] or fabF [WP_005883397_1] | -
Acyl-CoA dehydrogenase (decanoyl-CoA) | Decanoyl-CoA (n-C10:0CoA) + FAD ⇌ Trans-Dec-2-enoyl-CoA + FADH2 | cytosol | 1.3.99.3 | C4N19_RS06745 [WP_005884333_1] | -
3-hydroxyacyl-CoA dehydratase (3-hydroxydecanoyl-CoA) | (S)-3-Hydroxydecanoyl-CoA ⇌ Trans-Dec-2-enoyl-CoA + H2O | cytosol | 4.2.1.74 | C4N19_RS04935 [WP_005883703_1] or C4N19_RS07615 [WP_005884644_1] | -
Acyl-CoA dehydrogenase (octanoyl-CoA) | FAD + Octanoyl-CoA (n-C8:0CoA) ⇌ FADH2 + Trans-Oct-2-enoyl-CoA | cytosol | 1.3.99.3 | C4N19_RS06745 [WP_005884333_1] | -
3-hydroxyacyl-CoA dehydratase (3-hydroxyoctanoyl-CoA) | (S)-3-Hydroxyoctanoyl-CoA ⇌ H2O + Trans-Oct-2-enoyl-CoA | cytosol | 4.2.1.74 | C4N19_RS04935 [WP_005883703_1] or C4N19_RS07615 [WP_005884644_1] | -
Acyl-CoA dehydrogenase (dodecanoyl-CoA) | Dodecanoyl-CoA (n-C12:0CoA) + FAD → Trans-Dodec-2-enoyl-CoA + FADH2 | cytosol | 1.3.99.3 | C4N19_RS06745 [WP_005884333_1] | -
3-hydroxyacyl-CoA dehydratase (3-hydroxydodecanoyl-CoA) | (S)-3-Hydroxydodecanoyl-CoA ⇌ Trans-Dodec-2-enoyl-CoA + H2O | cytosol | 4.2.1.74 | C4N19_RS04935 [WP_005883703_1] or C4N19_RS07615 [WP_005884644_1] | -
Acyl-CoA dehydrogenase (octadecanoyl-CoA) | FAD + Stearoyl-CoA (n-C18:0CoA) ⇌ FADH2 + Trans-Octadec-2-enoyl-CoA | cytosol | - | C4N19_RS06745 [WP_005884333_1] | -
3-cis-2-trans-enoyl-CoA isomerase | Octadecenoyl-CoA (n-C18:1CoA) ⇌ Trans-Octadec-2-enoyl-CoA | cytosol | 5.3.3.8 | C4N19_RS04935 [WP_005883703_1] or C4N19_RS07615 [WP_005884644_1] | -
3-hydroxyacyl-CoA dehydratase (3-hydroxyoctadecanoyl-CoA) | (S)-3-Hydroxyoctadecanoyl-CoA ⇌ H2O + Trans-Octadec-2-enoyl-CoA | cytosol | 4.2.1.134 | C4N19_RS04935 [WP_005883703_1] or C4N19_RS07615 [WP_005884644_1] | -
3-hydroxyacyl-CoA dehydrogenase (3-oxooctanoyl-CoA) | 3-Oxooctanoyl-CoA + H+ + NADH ⇌ (S)-3-Hydroxyoctanoyl-CoA + NAD+ | cytosol | 1.1.1.35 | C4N19_RS07620 [WP_005884645_1] | -
3-hydroxyacyl-CoA dehydrogenase (3-oxododecanoyl-CoA) | 3-Oxododecanoyl-CoA + H+ + NADH ⇌ (S)-3-Hydroxydodecanoyl-CoA + NAD+ | cytosol | 1.1.1.35 | C4N19_RS07620 [WP_005884645_1] | -
3-hydroxyacyl-CoA dehydrogenase (3-oxodecanoyl-CoA) | 3-Oxodecanoyl-CoA + H+ + NADH ⇌ (S)-3-Hydroxydecanoyl-CoA + NAD+ | cytosol | 1.1.1.35 | C4N19_RS07620 [WP_005884645_1] | -
3-hydroxyacyl-CoA dehydrogenase (3-oxodecanoyl-CoA) | (S)-3-Hydroxydecanoyl-CoA + NAD+ → 3-Oxodecanoyl-CoA + H+ + NADH | cytosol | 1.1.1.35 | - | -
3-hydroxyacyl-CoA dehydrogenase (3-oxooctadecanoyl-CoA), peroxisomal | 3-Oxooctadecanoyl-CoA + H+ + NADH ⇌ (S)-3-Hydroxyoctadecanoyl-CoA + NAD+ | cytosol | 1.1.1.35 | C4N19_RS07620 [WP_005884645_1] | -
3-hydroxyacyl-CoA dehydrogenase (3-oxooctadecanoyl-CoA) | (S)-3-Hydroxyoctadecanoyl-CoA + NAD+ → 3-Oxooctadecanoyl-CoA + H+ + NADH | cytosol | 1.1.1.35 | - | -

Subsystem: Membrane Lipid Metabolism